Pathway: Exopolysaccharide biosynthesis - Polaribacter sp. ALD11
KEGG pathway poa00543
Organism: Polaribacter sp. ALD11 (Prokaryotes > Bacteria > Bacteroidota > Polaribacter)
Projected from a reference pathway through KEGG orthologs, so not all of it need apply to this organism.
Only part of this genome's gene assignments is listed here.
Class: Metabolism > Glycan biosynthesis and metabolism

## Genes
* CW731_13125: serine acetyltransferase [K00640; EC 2.3.1.30]
* CW731_07925: UDP-GlcNAc--UDP-phosphate GlcNAc-1-phosphate transferase [K02851; EC 2.7.8.33, 2.7.8.35]
